Pyruvate metabolism in Lactobacillus helveticus
Subsystem of Lactobacillus helveticus CIRM-BIA 104 (Tjmoutinho/Lactobacillus), a genome-scale metabolic model of Lactobacillus helveticus. It holds 8 reactions and 10 genes.
The model file names no subsystems; reactions are grouped by the subsystem or pathway that their identifiers have in BiGG, VMH, KEGG or MetaCyc, so a group may be only a fragment of its pathway.

reaction | equation | compartment | EC | gene rule | PMID
rxn00146_c: (R)-Lactate:ferricytochrome-c 2-oxidoreductase | 2 Cytochrome c3+ + D-Lactate <-> Pyruvate + 2 H+ + 2 Cytochrome c2+ | cytosol | 1.1.2.4 | 1226333_._3_._peg_._1444 | -
rxn00500_c: (R)-Lactate:NAD+ oxidoreductase | NAD + D-Lactate <-> NADH + Pyruvate + H+ | cytosol | 1.1.1.28 | 1226333_._3_._peg_._1444 or 1226333_._3_._peg_._1444 | -
rxn00145_c: (S)-Lactate:ferricytochrome-c 2-oxidoreductase | 2 Cytochrome c3+ + L-Lactate <-> Pyruvate + 2 H+ + 2 Cytochrome c2+ | cytosol | 1.1.2.3 | 1226333_._3_._peg_._125 or 1226333_._3_._peg_._593 or 1226333_._3_._peg_._916 | -
rxn00251_c: phosphate:oxaloacetate carboxy-lyase (adding phosphate;phosphoenolpyruvate-forming) | Phosphate + Oxaloacetate + H+ <-> H2O + CO2 + Phosphoenolpyruvate | cytosol | 4.1.1.31 | 1226333_._3_._peg_._1201 | -
rxn00162_c: oxaloacetate carboxy-lyase (pyruvate-forming) | Oxaloacetate + H+ -> CO2 + Pyruvate | cytosol | 1.1.1.38, 1.1.1.40, 4.1.1.112 | 1226333_._3_._peg_._554 | -
rxn00230_c: diphosphate:acetate phosphotransferase | PPi + Acetate <-> Phosphate + Acetylphosphate | cytosol | 2.7.2.12 | 1226333_._3_._peg_._342 or 1226333_._3_._peg_._343 | -
rxn00542_c: (S)-lactate acetaldehyde-lyase (formate-forming) | L-Lactate <-> Formate + Acetaldehyde | cytosol | 4.1.2.36 | 1226333_._3_._peg_._1909 or 1226333_._3_._peg_._665 | -
rxn00150_c: 2-Oxopropanal:NADP+ oxidoreductase | H2O + NADP + 2-Oxopropanal -> NADPH + Pyruvate + 2 H+ | cytosol | 1.2.1.49 | - | -

Genes: 1226333_._3_._peg_._1444, 1226333_._3_._peg_._1201, 1226333_._3_._peg_._554, 1226333_._3_._peg_._125, 1226333_._3_._peg_._593, 1226333_._3_._peg_._916, 1226333_._3_._peg_._342, 1226333_._3_._peg_._343, 1226333_._3_._peg_._1909, 1226333_._3_._peg_._665